One subsystem of Lahtvee2016 - Automatically generated model for S. cerevisiae - etoh20_1 (BioModels MODEL1511100000), a genome-scale metabolic model of Saccharomyces cerevisiae: 3 reactions.

1. aldehyde dehydrogenase (2-methylbutanol, NADP)
   NADPH + 2-methylbutyraldehyde → NADP(+) + 2-methyl-1-butanol  (cytosol)

2. Isobutyl acetate-hydrolyzing esterase
   isobutyl acetate + H2O ⇌ acetate + isobutyl alcohol  (cytosol)

3. Ethyl acetate-hydrolyzing esterase
   acetic ester + H2O ⇌ acetate + ethanol  (cytosol)

Subsystem: Complex Alcohol Metabolism